AGORA2 Sarcina nov ERR1022371: Terpenoid backbone biosynthesis
Organism: Sarcina nov ERR1022371
14 reactions and 10 genes.

- Dehydrosqualene + 3 FAD → 4,4-Diaponeurosporene + 3 FADH2 in the cytosol. Dehydrosqualene desaturase (EC 1.14.99.-) (EC 1.3.8.2), encoded by ERR1022371.contigs.RAST.CDS.206.
- Glyceraldehyde 3-phosphate + H+ + Pyruvate → CO2 + 1-deoxy-D-xylulose 5-phosphate in the cytosol. 1-deoxy-D-xylulose 5-phosphate synthase (EC 4.1.3.37), encoded by ERR1022371.contigs.RAST.CDS.3138 or ERR1022371.contigs.RAST.CDS.950.
- 1-deoxy-D-xylulose 5-phosphate + H+ + NADPH ⇌ 2-C-methyl-D-erythritol 4-phosphate + NADP+ in the cytosol. 1-deoxy-D-xylulose reductoisomerase, reversible (EC 1.1.1.267), encoded by ERR1022371.contigs.RAST.CDS.3629.
- 2-C-methyl-D-erythritol 4-phosphate + CTP + H+ → 4-(cytidine 5-diphospho)-2-C-methyl-D-erythritol + Diphosphate in the cytosol. 2-C-methyl-D-erythritol 4-phosphate cytidylyltransferase (EC 2.7.7.60), encoded by ERR1022371.contigs.RAST.CDS.77 or ERR1022371.contigs.RAST.CDS.1134.
- 4-(cytidine 5-diphospho)-2-C-methyl-D-erythritol + ATP → 2-phospho-4-(cytidine 5-diphospho)-2-C-methyl-D-erythritol + ADP + H+ in the cytosol. 4-(cytidine 5-diphospho)-2-C-methyl-D-erythritol kinase (EC 2.7.1.148), encoded by ERR1022371.contigs.RAST.CDS.406.
- 2-phospho-4-(cytidine 5-diphospho)-2-C-methyl-D-erythritol → 2-C-methyl-D-erythritol 2,4-cyclodiphosphate + CMP in the cytosol. 2-C-methyl-D-erythritol 2,4-cyclodiphosphate synthase (EC 4.6.1.12), encoded by ERR1022371.contigs.RAST.CDS.1423.
- 2-C-methyl-D-erythritol 2,4-cyclodiphosphate + NADH → 1-hydroxy-2-methyl-2-(E)-butenyl 4-diphosphate + H2O + NAD+ in the cytosol. 2C-methyl-D-erythritol 2,4 cyclodiphosphate dehydratase (EC 1.17.7.1), encoded by ERR1022371.contigs.RAST.CDS.3631.
- 1-hydroxy-2-methyl-2-(E)-butenyl 4-diphosphate + H+ + NADH → Dimethylallyl diphosphate + H2O + NAD+ in the cytosol. 1-hydroxy-2-methyl-2-(E)-butenyl 4-diphosphate reductase (dmpp) (EC 1.17.1.2), encoded by ERR1022371.contigs.RAST.CDS.2105.
- 1-hydroxy-2-methyl-2-(E)-butenyl 4-diphosphate + H+ + NADPH ⇌ Dimethylallyl diphosphate + H2O + NADP+ in the cytosol. 4-hydroxy-3-methylbut-2-enyl diphosphate reductase (NADP), reversible (EC 1.17.1.2), encoded by ERR1022371.contigs.RAST.CDS.2105.
- 1-hydroxy-2-methyl-2-(E)-butenyl 4-diphosphate + H+ + NADH → H2O + Isopentenyl diphosphate + NAD+ in the cytosol. 1-hydroxy-2-methyl-2-(E)-butenyl 4-diphosphate reductase (ipdp) (EC 1.17.1.2), encoded by ERR1022371.contigs.RAST.CDS.2105.
- all-trans-Heptaprenyl diphosphate + Isopentenyl diphosphate → all-trans-Octaprenyl diphosphate + Diphosphate in the cytosol. all-trans-Heptaprenyltransferase (EC 2.5.1.90), no gene assigned.
- all-trans-Hexaprenyl diphosphate + Isopentenyl diphosphate → all-trans-Heptaprenyl diphosphate + Diphosphate in the cytosol. trans-hexaprenyltranstransferase (EC 2.5.1.30), no gene assigned.
- Farnesyl diphosphate + 3 Isopentenyl diphosphate → all-trans-Hexaprenyl diphosphate + 3 Diphosphate in the cytosol. Hexaprenyl-pyrophosphate-synthase (EC 2.5.1.83), no gene assigned.
- 1-hydroxy-2-methyl-2-(E)-butenyl 4-diphosphate + H+ + NADPH → H2O + Isopentenyl diphosphate + NADP+ in the cytosol. isopentenyl-diphosphateNAD(P)+ oxidoreductase (EC 1.17.1.2), encoded by ERR1022371.contigs.RAST.CDS.2105.

Genes: ERR1022371.contigs.RAST.CDS.406, ERR1022371.contigs.RAST.CDS.206, ERR1022371.contigs.RAST.CDS.2105, ERR1022371.contigs.RAST.CDS.3629, ERR1022371.contigs.RAST.CDS.3138, ERR1022371.contigs.RAST.CDS.950, ERR1022371.contigs.RAST.CDS.3631, ERR1022371.contigs.RAST.CDS.1423, ERR1022371.contigs.RAST.CDS.77, ERR1022371.contigs.RAST.CDS.1134